Nucleotide Metabolism in an organism or community that the file does not name
Subsystem of lane122s000519_bin.1.s (franciscozorrilla/soil_auxo), a genome-scale metabolic model of an organism or community that the file does not name. It holds 5 reactions and 4 genes.
The model file names no subsystems; reactions are grouped by the subsystem or pathway that their identifiers have in BiGG, VMH, KEGG or MetaCyc, so a group may be only a fragment of its pathway.

1. Adenylate kinase (Inorganic triphosphate) (ADK2), EC 2.7.4.3
   AMP + Inorganic triphosphate ⇌ ADP + Diphosphate  (cytosol)
   Genes: NODE_22_length_62467_cov_13_496314_54
   MetaNetX MNXR95451

2. CMP deaminase (CMPDAi), EC 3.5.4.12
   CMP + H2O + H+ → Ammonium + UMP  (cytosol)
   Genes: NODE_4_length_158878_cov_9_712313_52
   MetaNetX MNXR96803

3. CTP synthase  NH3 (CTPS1), EC 6.3.4.2
   ATP + Ammonium + UTP → ADP + CTP + 2 H+ + Phosphate  (cytosol)
   Genes: NODE_2_length_173487_cov_14_624191_1
   Rhea 16597, 16598; KEGG R00571; MetaNetX MNXR96944

4. 5-Methylcytosine aminohydrolase (MCSNAH), EC 3.5.4.1
   5-Methylcytosine + H2O + H+ → Ammonium + Thymine  (cytosol)
   Genes: NODE_57_length_13003_cov_13_752127_9
   Rhea 30759, 30760; KEGG R01411; MetaNetX MNXR101425

5. NAD kinase dTTP (NADKd)
   DTTP + NAD+ ⇌ DTDP + NADP+ + H+  (cytosol)